AGORA2 Helicobacter pylori Cuz20: Reactions with no subsystem
Organism: Helicobacter pylori Cuz20
1 reaction.

1. bio1
   0.0030965 10-Formyltetrahydrofolate + 0.0030965 2-Demethylmenaquinone 8 + 0.0030965 5-Methyltetrahydrofolate + 0.0030965 acyl carrier protein + 0.025011 Peptidoglycan polymer (n subunits) + 0.0030965 Adenosylcobalamin + 0.42793 L-alanine + 0.0030965 S-Adenosyl-L-methionine + 0.2467 L-arginine + 0.20083 L-asparagine + 0.20083 L-aspartate + 40.1102 ATP + 0.0030965 calcium(2+) + 0.0030965 Chloride + 0.010648 cardiolipin (tetraoctadecanoyl, n-C18:0) + 0.010648 cardiolipin (14-methyl-hexadecanoyl, anteiso-C17) + 0.010648 cardiolipin (15-methyl-hexadecanoyl, iso-C17) + 0.0030965 CoA + 0.0030965 Co2+ + 0.025011 core oligosaccharide lipid A + 0.084104 CTP + 0.0030965 Cu2+ + 0.076147 L-cysteine + 0.019579 dATP + 0.012465 dCTP + 0.012465 dGTP + DNA replication + 0.02504 dTDP-L-rhamnose + 0.019579 dTTP + 0.0030965 FAD + 0.0030965 Fe2+ + 0.0030965 Fe3+ + 0.21909 L-glutamine + 0.21909 L-glutamate + 0.50987 Glycine + 0.0030965 Reduced glutathione + 0.13541 GTP + 35.5403 H2O + 0.079264 L-histidine + 0.2418 L-isoleucine + 0.0030965 potassium + 0.02504 KDO(2)-lipid IV(A) with laurate + 0.37539 L-leucine + 0.28544 L-lysine + 0.1278 L-methionine + 0.0030965 magnesium + 0.0030965 Mn2+ + 0.0030965 Menaquinone 8 + 0.0030965 NAD+ + 0.0030965 NADP+ + 0.010648 phosphatidylethanolamine (dioctadecanoyl, n-C18:0) + 0.010648 Phosphatidylethanolamine (14-methyl-hexadecanoyl, anteiso-C17) + 0.010648 Phosphatidylethanolamine (15-methyl-hexadecanoyl, iso-C17) + 0.010648 Phosphatidylglycerol (dioctadecanoyl, n-C18:0) + 0.010648 Phosphatidylglycerol (14-methyl-hexadecanoyl, anteiso-C17) + 0.010648 Phosphatidylglycerol (15-methyl-hexadecanoyl, iso-C17) + 0.15452 L-phenylalanine + 0.0030965 Protoheme + 0.18435 L-proline + Protein biosynthesis + 0.0030965 Putrescine + 0.0030965 Pyridoxal 5-phosphate + 0.0030965 Ubiquinone-8 + 0.0030965 Riboflavin + RNA transcription + 0.17946 L-serine + 0.0030965 Siroheme + 0.0030965 sulfate + 0.0030965 Spermidine + 0.0030965 5,6,7,8-Tetrahydrofolate + 0.0030965 Thiamine diphosphate + 0.21107 L-threonine + 0.047202 L-tryptophan + 0.12068 L-tyrosine + 0.025011 Undecaprenyl diphosphate + 0.090832 UTP + 0.35223 L-valine + 0.0030965 Zinc → 0.025011 Peptidoglycan polymer (n-1 subunits) + 40 ADP + 0.0030965 apoprotein + Produced biomass + 0.0030965 Cobinamide + 0.0030965 5,6-Dimethylbenzimidazole + 40 H+ + 39.9969 phosphate + 0.48461 Diphosphate  (cytoplasm)